# Cardiolipin Biosynthesis CL(18:1(9Z)/16:1(9Z)/22:6(4Z,7Z,10Z,13Z,16Z,19Z)/14:0) (SMP0652493)

Organism: Rattus norvegicus
Category: Metabolite Pathway / Metabolic
Propagated by homology from SMP0214391

## Description
Cardiolipin (CL) is an important component of the inner mitochondrial membrane where it constitutes about 20% of the total lipid composition. It is essential for the optimal function of numerous enzymes that are involved in mitochondrial energy metabolism (Wikipedia). Cardiolipin biosynthesis occurs mainly in the mitochondria, but there also exists an alternative synthesis route for CDP-diacylglycerol that takes place in the endoplasmic reticulum. This second route may supplement this pathway. All membrane-localized enzymes are coloured dark green in the image. First, dihydroxyacetone phosphate (or glycerone phosphate) from glycolysis is used by the cytosolic enzyme glycerol-3-phosphate dehydrogenase [NAD(+)] to synthesize sn-glycerol 3-phosphate. Second, the mitochondrial outer membrane enzyme glycerol-3-phosphate acyltransferase esterifies an acyl-group to the sn-1 position of sn-glycerol 3-phosphate to form 1-acyl-sn-glycerol 3-phosphate (lysophosphatidic acid or LPA). Third, the enzyme 1-acyl-sn-glycerol-3-phosphate acyltransferase converts LPA into phosphatidic acid (PA or 1,2-diacyl-sn-glycerol 3-phosphate) by esterifying an acyl-group to the sn-2 position of the glycerol backbone. PA is then transferred to the inner mitochondrial membrane to continue cardiolipin synthesis. Fourth, magnesium-dependent phosphatidate cytidylyltransferase catalyzes the conversion of PA into CDP-diacylglycerol. Fifth, CDP-diacylglycerol--glycerol-3-phosphate 3-phosphatidyltransferase synthesizes phosphatidylglycerophosphate (PGP). Sixth, phosphatidylglycerophosphatase and protein-tyrosine phosphatase dephosphorylates PGP to form phosphatidylglycerol (PG). Last, cardiolipin synthase catalyzes the synthesis of cardiolipin by transferring a phosphatidyl group from a second CDP-diacylglycerol to PG. It requires a divalent metal cation cofactor.

## References
PMID 15057822, PMID 22673903, PMID 15489334, PMID 15632090